Cysteine and methionine metabolism - Campylobacter jejuni 32488
KEGG pathway cjz00270
Organism: Campylobacter jejuni 32488 (Prokaryotes > Bacteria > Campylobacterota > Campylobacter)
The steps and any description are KEGG's general ones. This genome's genes are matched to them by orthology.
Class: Metabolism > Amino acid metabolism

Cysteine biosynthesis, serine => cysteine (module M00021, complete in this genome):
Step 1: L-Serine <=> O-Acetyl-L-serine. L-Serine + Acetyl-CoA <=> O-Acetyl-L-serine + CoA (R00586, EC 2.3.1.30). Catalysed by serine O-acetyltransferase: M635_08120.
Step 2: O-Acetyl-L-serine + Hydrogen sulfide => L-Cysteine. O-Acetyl-L-serine + Hydrogen sulfide <=> L-Cysteine + Acetate (R00897, EC 2.5.1.47). Catalysed by cysteine synthase: M635_00020.

Methionine biosynthesis, aspartate => homoserine => methionine (module M00017, partly present):
Step 1: L-Aspartate => 4-Phospho-L-aspartate. ATP + L-Aspartate <=> ADP + 4-Phospho-L-aspartate (R00480, EC 2.7.2.4). Catalysed by aspartate kinase: M635_07275.
Step 2: 4-Phospho-L-aspartate => L-Aspartate 4-semialdehyde. L-Aspartate 4-semialdehyde + Orthophosphate + NADP+ <=> 4-Phospho-L-aspartate + NADPH + H+ (R02291, EC 1.2.1.11). Catalysed by aspartate-semialdehyde dehydrogenase: M635_00585.
Step 3: L-Aspartate 4-semialdehyde <=> L-Homoserine. L-Homoserine + NAD+ <=> L-Aspartate 4-semialdehyde + NADH + H+ (R01773, EC 1.1.1.3). Catalysed by homoserine dehydrogenase: M635_05085. Alternatively: L-Homoserine + NADP+ <=> L-Aspartate 4-semialdehyde + NADPH + H+ (R01775, EC 1.1.1.3). Catalysed by homoserine dehydrogenase: M635_05085.
Step 4: L-Homoserine <=> O-Succinyl-L-homoserine. Succinyl-CoA + L-Homoserine <=> CoA + O-Succinyl-L-homoserine (R01777, EC 2.3.1.46). Catalysed by homoserine O-succinyltransferase/O-acetyltransferase: M635_04340.
Step 5: O-Succinyl-L-homoserine => L-Cystathionine. Reaction R03260. No gene is listed for this step.
Step 6: From the product of step 3: L-Homoserine => O-Phospho-L-homoserine. ATP + L-Homoserine <=> ADP + O-Phospho-L-homoserine (R01771, EC 2.7.1.39). Catalysed by homoserine kinase: M635_05015.
Step 7: O-Phospho-L-homoserine => L-Cystathionine. Reaction R13363. No gene is listed for this step.
Step 8: L-Cystathionine => L-Homocysteine. L-Cystathionine + H2O <=> L-Homocysteine + Ammonia + Pyruvate (R01286, EC 4.4.1.13). Catalysed by cysteine-S-conjugate beta-lyase: M635_02645.
Step 9: L-Homocysteine => L-Methionine. 5-Methyltetrahydropteroyltri-L-glutamate + L-Homocysteine <=> Tetrahydropteroyltri-L-glutamate + L-Methionine (R04405, EC 2.1.1.14). Catalysed by 5-methyltetrahydropteroyltriglutamate--homocysteine methyltransferase: M635_01695.

Methionine degradation (module M00035, partly present):
Step 1: L-Methionine => S-Adenosyl-L-methionine. Orthophosphate + Diphosphate + S-Adenosyl-L-methionine <=> ATP + L-Methionine + H2O (R00177, EC 2.5.1.6). Catalysed by S-adenosylmethionine synthetase: M635_01185.
Step 2: S-Adenosyl-L-methionine => S-Adenosyl-L-homocysteine. S-Adenosyl-L-methionine + DNA cytosine <=> S-Adenosyl-L-homocysteine + 5-Methylcytosine in DNA (R04858, EC 2.1.1.37). Catalysed by DNA (cytosine-5)-methyltransferase 1: M635_00720.
Step 3: S-Adenosyl-L-homocysteine => L-Homocysteine. Reaction R00192. No gene is listed for this step.
Step 4: L-Serine + L-Homocysteine => L-Cystathionine. Reaction R01290. No gene is listed for this step.

Further reactions:
- 5'-Methylthioadenosine => 5-Methylthio-D-ribose. 5'-Methylthioadenosine + H2O <=> Adenine + 5-Methylthio-D-ribose (R01401, EC 3.2.2.9). Catalysed by adenosylhomocysteine/aminodeoxyfutalosine nucleosidase: M635_04930.
- 5'-Methylthioadenosine => S-Methyl-5-thio-D-ribose 1-phosphate. 5'-Methylthioadenosine + Orthophosphate <=> Adenine + S-Methyl-5-thio-D-ribose 1-phosphate (R01402, EC 2.4.2.28). Catalysed by purine-nucleoside/S-methyl-5'-thioadenosine phosphorylase / adenosine deaminase: M635_01775.
- S-Adenosyl-L-homocysteine => S-Ribosyl-L-homocysteine. S-Adenosyl-L-homocysteine + H2O <=> S-Ribosyl-L-homocysteine + Adenine (R00194, EC 3.2.2.9). Catalysed by adenosylhomocysteine/aminodeoxyfutalosine nucleosidase: M635_04930.
- S-Ribosyl-L-homocysteine => L-Homocysteine. S-Ribosyl-L-homocysteine <=> (S)-4,5-Dihydroxypentane-2,3-dione + L-Homocysteine (R01291, EC 4.4.1.21). Catalysed by S-ribosylhomocysteine lyase: M635_01680.
- Methanethiol => L-Methionine. O-Acetyl-L-homoserine + Methanethiol <=> L-Methionine + Acetate (R00651, EC 2.5.1.49). Catalysed by O-acetylhomoserine (thiol)-lyase: M635_04345.
- L-Homoserine => O-Acetyl-L-homoserine. Acetyl-CoA + L-Homoserine <=> CoA + O-Acetyl-L-homoserine (R01776, EC 2.3.1.31). Catalysed by homoserine O-succinyltransferase/O-acetyltransferase: M635_04340.
- O-Acetyl-L-homoserine => L-Homocysteine. O-Acetyl-L-homoserine + Hydrogen sulfide <=> L-Homocysteine + Acetate (R01287, EC 2.5.1.49). Catalysed by O-acetylhomoserine (thiol)-lyase: M635_04345.
- O-Acetyl-L-homoserine => L-Homocysteine. O-Acetyl-L-homoserine + Thiosulfate + Thioredoxin + H+ <=> L-Homocysteine + Sulfite + Thioredoxin disulfide + Acetate (R02026). Catalysed by O-acetylhomoserine (thiol)-lyase: M635_04345.
- 2-Oxobutanoate <=> (S)-2-Aminobutanoate. (S)-2-Aminobutanoate + 2-Oxoglutarate <=> 2-Oxobutanoate + L-Glutamate (R10991, EC 2.6.1.42). Catalysed by branched-chain amino acid aminotransferase: M635_05625.
- L-Cysteine <=> Pyruvate. L-Cysteine + H2O <=> Hydrogen sulfide + Pyruvate + Ammonia (R00782, EC 4.4.1.13). Catalysed by cysteine-S-conjugate beta-lyase: M635_02645.
- 3-Sulfino-L-alanine => 3-Sulfinylpyruvate. 3-Sulfino-L-alanine + 2-Oxoglutarate <=> 3-Sulfinylpyruvate + L-Glutamate (R02619, EC 2.6.1.1). Catalysed by aspartate aminotransferase: M635_08115.
- Mercaptopyruvate => 3-Mercaptolactate. 3-Mercaptolactate + NAD+ <=> Mercaptopyruvate + NADH + H+ (R03104, EC 1.1.1.27). Catalysed by L-lactate dehydrogenase: M635_01525.
- L-Cysteine <=> Mercaptopyruvate. L-Cysteine + 2-Oxoglutarate <=> Mercaptopyruvate + Glutamate (R00896, EC 2.6.1.1). Catalysed by aspartate aminotransferase: M635_08115.
- L-Cysteate <=> 3-Sulfopyruvate. L-Cysteate + 2-Oxoglutarate <=> 3-Sulfopyruvate + L-Glutamate (R02433, EC 2.6.1.1). Catalysed by aspartate aminotransferase: M635_08115.
- L-Cysteine <=> D-Cysteine (R00903, EC 5.1.1.10). Catalysed by amino-acid racemase: M635_04770.
- L-Cystine => Thiocysteine. L-Cystine + H2O <=> Pyruvate + Ammonia + Thiocysteine (R02408, EC 4.4.1.13). Catalysed by cysteine-S-conjugate beta-lyase: M635_02645.
- L-Serine => Dehydroalanine. L-Serine <=> Dehydroalanine + H2O (R00590, EC 4.3.1.17). Catalysed by L-serine dehydratase: M635_03810.
- O-Phospho-L-serine <=> 3-Phosphonooxypyruvate. O-Phospho-L-serine + 2-Oxoglutarate <=> 3-Phosphonooxypyruvate + L-Glutamate (R04173, EC 2.6.1.52). Catalysed by phosphoserine aminotransferase: M635_05930.
- 3-Phosphonooxypyruvate <=> 3-Phospho-D-glycerate. 3-Phospho-D-glycerate + NAD+ <=> 3-Phosphonooxypyruvate + NADH + H+ (R01513, EC 1.1.1.95). Catalysed by D-3-phosphoglycerate dehydrogenase / 2-oxoglutarate reductase: M635_08710.
- O-Phospho-L-serine => L-Cysteine. O-Phospho-L-serine + Hydrogen sulfide <=> L-Cysteine + Orthophosphate (R07274, EC 2.5.1.47). Catalysed by cysteine synthase: M635_00020.
- (2R)-3-Sulfolactate <=> 3-Sulfopyruvate. (2R)-3-Sulfolactate + NAD+ <=> 3-Sulfopyruvate + NADH + H+ (R07136, EC 1.1.1.37). Catalysed by malate dehydrogenase: M635_07005.

Modules complete in this genome:
- Cysteine biosynthesis, serine => cysteine (M00021)
